A KEGG organism pathway
Organism: Alteromonas sp. BL110 (Prokaryotes > Bacteria > other Gammaproteobacteria > Alteromonas)
Derived from the reference map by orthology, which does not show that the pathway is active here.
Only part of this genome's gene assignments is listed here.

Reactions:
  6-Hydroxyhexanoic acid => Adipate semialdehyde. 6-Hydroxyhexanoic acid + NADP+ <=> Adipate semialdehyde + NADPH + H+ (R05231, EC 1.1.1.2). Catalysed by alcohol dehydrogenase (NADP+): D1814_09015.
  5-Carboxy-2-pentenoyl-CoA => (3S)-3-Hydroxyadipyl-CoA. 5-Carboxy-2-pentenoyl-CoA + H2O <=> (3S)-3-Hydroxyadipyl-CoA (R06942, EC 4.2.1.17). Catalysed by 3-hydroxyacyl-CoA dehydrogenase / enoyl-CoA hydratase / 3-hydroxybutyryl-CoA epimerase: fadJ (D1814_01870); 3-hydroxyacyl-CoA dehydrogenase / enoyl-CoA hydratase / 3-hydroxybutyryl-CoA epimerase / enoyl-CoA isomerase: fadB (D1814_04915).
  (3S)-3-Hydroxyadipyl-CoA => 3-Oxoadipyl-CoA. (3S)-3-Hydroxyadipyl-CoA + NAD+ <=> 3-Oxoadipyl-CoA + NADH + H+ (R06941, EC 1.1.1.35). Catalysed by 3-hydroxyacyl-CoA dehydrogenase / enoyl-CoA hydratase / 3-hydroxybutyryl-CoA epimerase: fadJ; 3-hydroxyacyl-CoA dehydrogenase / enoyl-CoA hydratase / 3-hydroxybutyryl-CoA epimerase / enoyl-CoA isomerase: fadB.

This pathway is Caprolactam degradation - Alteromonas sp. BL110.
KEGG pathway alta00930
Class: Metabolism > Xenobiotics biodegradation and metabolism
